Alternate Carbon Metabolism in Stackebrandtia nassauensis DSM 44728
Subsystem of KBase model GCF_000024545.1, a genome-scale metabolic model of Stackebrandtia nassauensis DSM 44728. It holds 4 reactions and 6 genes.
The model file names no subsystems; reactions are grouped by the subsystem or pathway that their identifiers have in BiGG, VMH, KEGG or MetaCyc, so a group may be only a fragment of its pathway.

reaction | equation | compartment | EC | gene rule | PMID
rxn00816_c0: Lactose galactohydrolase | H2O + LACT ⇌ D-Glucose + Galactose | cytosol | 3.2.1.108, 3.2.1.23 | SNAS_RS13480 and SNAS_RS00270 and SNAS_RS05190 | -
rxn08655_c0: Glycolate oxidase | Glycolate + Ubiquinone-8 ⇌ Glyoxalate + Ubiquinol-8 | cytosol | - | SNAS_RS24725 and SNAS_RS24720 and SNAS_RS24730 | -
rxn08656_c0: Glycolate oxidase | Glycolate + Menaquinone 8 → Glyoxalate + Menaquinol 8 | cytosol | - | SNAS_RS24725 and SNAS_RS24720 and SNAS_RS24730 | -
rxn08657_c0: Glycolate oxidase | Glycolate + 2-Demethylmenaquinone 8 → Glyoxalate + 2-Demethylmenaquinol 8 | cytosol | - | SNAS_RS24725 and SNAS_RS24720 and SNAS_RS24730 | -

Genes: SNAS_RS13480, SNAS_RS00270, SNAS_RS05190, SNAS_RS24725, SNAS_RS24720, SNAS_RS24730